PlantCoreMetabolism v1.3.0 (NAMlab/PlantEd): citrulline-nitricoxidecycle
Organism: an organism or community that the file does not name
6 reactions.

- L-ASPARTATE + L-CITRULLINE + ATP -> 1.55 PROTON + AMP + L-ARGININO-SUCCINATE + PPI in the plastid. ARGSUCCINSYN-RXN:argininosuccinate synthetase (EC 6.3.4.5), no gene assigned.
- L-ARGININO-SUCCINATE -> 0.07 PROTON + FUM + ARG in the plastid. ARGSUCCINLYA-RXN:Argininosuccinate lyase (EC 4.3.2.1), no gene assigned.
- L-ASPARTATE + L-CITRULLINE + ATP -> L-ARGININO-SUCCINATE + 1.55 PROTON + AMP + PPI in the plastid. ARGSUCCINSYN-RXN:argininosuccinate synthetase (EC 6.3.4.5), no gene assigned.
- L-ARGININO-SUCCINATE -> ARG + 0.07 PROTON + FUM in the plastid. ARGSUCCINLYA-RXN:Argininosuccinate lyase (EC 4.3.2.1), no gene assigned.
- L-ASPARTATE + L-CITRULLINE + ATP -> L-ARGININO-SUCCINATE + 1.55 PROTON + AMP + PPI in the plastid. ARGSUCCINSYN-RXN:argininosuccinate synthetase (EC 6.3.4.5), no gene assigned.
- L-ARGININO-SUCCINATE -> ARG + 0.07 PROTON + FUM in the plastid. ARGSUCCINLYA-RXN:Argininosuccinate lyase (EC 4.3.2.1), no gene assigned.